AGORA2 Escherichia coli 2756500, a genome-scale metabolic model of Escherichia coli 2756500: subsystems with one or two reactions

Toluene degradation
1. (3S)-3-Hydroxyacyl-CoA:NAD+ oxidoreductase (3HACOAOR)
   (Hydroxymethylphenyl)succinyl-CoA + NAD+ <-> Benzoylsuccinyl-CoA + H+ + NADH  (cytosol)
   Genes: EC2756500_RS23390 or EC2756500_RS14190
2. 4-Carboxymethyl-4-methylbut-2-en-1,4-olide methylmutase (CMMBMM)
   4-Methylmuconolactone <-> 3-Methylmuconolactone  (cytosol)
   Genes: WP_001295318.1

Carbon fixation pathways in prokaryotes
1. 3-Hydroxypropionyl-CoA hydro-lyase (3HPCOAHL)
   3-hydroxypropanoyl-CoA(4-) <-> H2O + acryloyl-CoA(4-)  (cytosol)
   Genes: (EC2756500_RS14190 or EC2756500_RS23390) or (WP_001069467.1 or EC2756500_RS11660)

Glycine, serine and threonine metabolism
1. 2-Aminobut-2-enoate aminohydrolase (spontaneous) (ABAH)
   2-Aminobut-2-enoate + H2O <-> 2-Oxobutanoate + Ammonium  (cytosol)
   Genes: EC2756500_RS11845

Atrazine degradation
1. biuret amidohydrolase (BUAMDH)
   Biuret + H2O <-> Allophanate + Ammonium  (cytosol)
   Genes: WP_000115001.1 or EC2756500_RS00055
2. Biuret amidohydrolase (BURTADH)
   Biuret + H2O + H+ <-> CO2 + Ammonium + Urea  (cytosol)
   Genes: WP_000115001.1 or EC2756500_RS00055

Transport, extracellular
1. Benzamide diffusion extracellular to periplasm (BZAMtex)
   Benzamide [extracellular space] <-> Benzamide [periplasm]

C5-branched dibasic acid metabolism
1. (3S)-citryl-CoA oxaloacetate-lyase (acetyl-CoA-forming) (CCOAOAAL)
   (3S)-Citryl-CoA <-> Acetyl-CoA + H+ + Oxaloacetate  (cytosol)
   Genes: WP_000478706.1 or EC2756500_RS07100

Oxidative phosphorylation
1. Cytochrome c peroxidase (CCP), EC 1.11.1.5
   2 Ferrocytochrome C + Hydrogen peroxide + 2 H+ -> 2 Ferricytochrome c + 2 H2O  (cytosol)
   Genes: WP_000784821.1
2. Inorganic Diphosphatase (PPA), EC 3.6.1.1
   H2O + Diphosphate -> H+ + 2 phosphate  (cytosol)
   Genes: (WP_000055075.1 or EC2756500_RS25520) or WP_001426190.1

Steroid metabolism
1. 3alpha,7alpha,24-trihydroxy-5beta-cholestanoyl-CoA oxidoreductase (NAD) (CE5166OR)
   25(S)-trihydroxycoprostanoyl-CoA + NAD+ <-> 3a,7a-Dihydroxy-5b-24-oxocholestanoyl-CoA + H+ + NADH  (cytosol)
   Genes: EC2756500_RS14190 or EC2756500_RS23390
2. 11-Deoxycorticosterone ketol-isomerase (DOCTNKI)
   11-deoxycorticosterone <-> 20-Hydroxy-3-oxopregn-4-en-21-al  (cytosol)
   Genes: WP_000724150.1 or EC2756500_RS16765

Biosynthesis of siderophore group nonribosomal peptides
1. isochorismatase (ICHORT), EC 3.3.2.1
   H2O + Isochorismate -> 2,3-Dihydro-2,3-dihydroxybenzoate + Pyruvate  (cytosol)
   Genes: EC2756500_RS04410 or WP_001729667.1
2. 2,3-dihydro-2,3-dihydroxybenzoate dehydrogenase (DHBD), EC 1.3.1.28
   2,3-Dihydro-2,3-dihydroxybenzoate + NAD+ <-> 2,3-Dihydroxybenzoate + H+ + NADH  (cytosol)
   Genes: EC2756500_RS04415

Nicotine degradation
1. 2,3-Dimethylmalate pyruvate-lyase (DMMPL)
   2,3-Dimethylmalate <-> Propionate + Pyruvate  (cytosol)
   Genes: WP_000639996.1

Diterpenoid biosynthesis
1. (Gibberellin-9),2-oxoglutarate:oxygen oxidoreductase (3beta-hydroxylating) (G92OGLUOR)
   2-Oxoglutarate + Gibberellin A9 + O2 <-> CO2 + Gibberellin A4 + Succinate  (cytosol)
   Genes: WP_001477956.1
2. (Gibberellin-20),2-oxoglutarate:oxygen oxidoreductase (3beta-hydroxylating) (GOGOR)
   2-Oxoglutarate + Gibberellin 20 + O2 -> CO2 + Gibberellin 1 + Succinate  (cytosol)
   Genes: WP_001477956.1

Heparan sulfate degradation
1. B-galactosidase (Lactulose) (GALASE_LACTL)
   H2O + Lactulose -> D-Fructose + D-Galactose  (cytosol)
   Genes: 1116012.3.3779_12.peg or 1116012.3.613_12.peg

tRNA Charging
1. glutamyl-tRNA reductase (GLUTRR), EC 1.2.1.70
   L-Glutamyl-tRNA(Glu) + H+ + NADPH -> L-Glutamate 1-semialdehyde + NADP+ + tRNA (Glu)  (cytosol)
   Genes: WP_000173200.1 or EC2756500_RS07805
2. Glutamyl-tRNA synthetase (GLUTRS), EC 6.1.1.17
   ATP + L-glutamate + tRNA (Glu) -> AMP + L-Glutamyl-tRNA(Glu) + Diphosphate  (cytosol)
   Genes: EC2756500_RS14735

Glycosphingolipid metabolism
1. Beta-Galactosidase (HMR_0819), EC 3.2.1.23
   gibberellin A1(1-) + H2O -> GA2 + D-Galactose  (cytosol)
   Genes: EC2756500_RS03160 or WP_001702829.1

Arachidonic acid metabolism
1. Glutathione Peroxidase (HMR_0960), EC 1.11.1.9
   5(S)-HPETE(1-) + 2 Reduced glutathione -> 5(S)-HETE + Oxidized glutathione + H2O  (cytosol)
   Genes: EC2756500_RS10400 or WP_001154187.1

Bile acid synthesis
1. Propanoyl Coenzyme A C-Acyltransferase cytosolic (HMR_1710c)
   3a,7a-Dihydroxy-5b-24-oxocholestanoyl-CoA + CoA -> chenodeoxycholoyl coenzyme a + Propanoyl-CoA  (cytosol)
   Genes: WP_001361018.1 or EC2756500_RS03150
2. Alcohol Dehydrogenase Bile Acid Biosynthesis (r0739)
   NAD+ + 5beta-cholestane-3alpha,7alpha,26-triol <-> H+ + NADH + 3alpha,7alpha-dihydroxy-5beta-cholestan-26-al  (cytosol)
   Genes: EC2756500_RS22055 or EC2756500_RS07965 or WP_000737340.1 or EC2756500_RS25710 or WP_001349988.1 or EC2756500_RS09185 or EC2756500_RS03070

Taurine and hypotaurine metabolism
1. 3-Sulfoalanine Carboxy-Lyase (LCYSTCBOXL), EC 4.1.1.15, 4.1.1.29
   L-cysteate(1-) + H+ -> CO2 + Taurine  (cytosol)
   Genes: WP_000978647.1 or WP_001295380.1
2. L-arginine:taurine amidinotransferase (TAUAT)
   L-arginine + Taurine <-> Ornithine + Taurocyamine  (cytosol)
   Genes: EC2756500_RS05885 or EC2756500_RS01450 or EC2756500_RS23970 or WP_001389213.1

Histone phosphorylation
1. [Protein]-L-serine epimerase (LSERE)
   Protein serine <-> [Protein]-D-serine  (cytosol)
   Genes: EC2756500_RS24080 or WP_071595711.1
2. ATP:protein-L-histidine N(pi)-phosphotransferase (PHPT)
   ATP + Protein histidine -> ADP + H+ + Protein N-pros-phosphohistidine  (cytosol)
   Genes: WP_000095707.1 or EC2756500_RS19535 or EC2756500_RS13680

Limonene and pinene degradation
1. cis-2-Methyl-5-isopropylhexa-2,5-dienal dehydrogenase (MIPHDDH)
   cis-2-Methyl-5-isopropylhexa-2,5-dienal + H2O + NAD+ <-> cis-2-Methyl-5-isopropylhexa-2,5-dienoic acid + 2 H+ + NADH  (cytosol)
   Genes: WP_001375360.1 or WP_001289162.1 or EC2756500_RS21150
2. trans-2-Methyl-5-isopropylhexa-2,5-dienal dehydrogenase (TMIPHDH)
   H2O + NAD+ + trans-2-Methyl-5-isopropylhexa-2,5-dienal <-> 2 H+ + NADH + trans-2-Methyl-5-isopropylhexa-2,5-dienoic acid  (cytosol)
   Genes: WP_001375360.1 or WP_001289162.1 or EC2756500_RS21150

Naphthalene degradation
1. Spore photoproduct lyase (EC 4.1.99.-) (NP2MSUCCS)
   2-Methylnaphthalene + Fumarate -> Naphthyl-2-methyl-succinic acid  (cytosol)
   Genes: WP_001076997.1
2. Acetyl-CoA:acetoacetyl-CoA transferase, alpha subunit (EC 2.8.3.8) (SNCOAT), EC 2.8.3.-
   Naphthyl-2-methyl-succinic acid + Succinyl-CoA <-> Naphthyl-2-methyl-succinyl-CoA + Succinate  (cytosol)
   Genes: EC2756500_RS10310 and EC2756500_RS10310

D-Arginine and D-ornithine metabolism
1. Ornithine racemase (ORNR)
   Ornithine <-> D-ornithinium(1+)  (cytosol)
   Genes: EC2756500_RS14190 or EC2756500_RS23390

Cyanoamino acid metabolism
1. (Z)-phenylacetaldehyde-oxime hydro-lyase (PACALDOHL)
   (Z)-Phenylacetaldehyde oxime <-> Benzyl cyanide + H2O  (cytosol)
   Genes: WP_000197840.1 or EC2756500_RS24475 or EC2756500_RS07700 or WP_001463739.1

CoA catabolism
1. (R)-Pantetheine Amidohydrolase (PNTEH), EC 3.5.1.92
   H2O + pantetheine -> cysteaminium + (R)-Pantothenate  (cytosol)
   Genes: EC2756500_RS10575 or WP_001387969.1
2. ATP:Pantothenate 4-Phosphotransferase (r0679), EC 2.7.1.33
   N-[(R)-pantothenoyl]-L-cysteinate + ATP <-> N-((R)-4-Phosphopantothenoyl)-L-cysteine + ADP + H+  (cytosol)
   Genes: EC2756500_RS20380

Lipoate metabolism
1. RE1944 (RE1944C), EC 2.3.1.65
   ATP + Lipoate <-> lipoyl-AMP(1-) + Diphosphate  (cytosol)
   Genes: EC2756500_RS26470 or EC2756500_RS26465

Carbon fixation in photosynthetic organisms
1. Sedoheptulose 1,7-bisphosphate 1-phosphohydrolase (S17BPH)
   H2O + Sedoheptulose 1,7-bisphosphate -> phosphate + Sedoheptulose 7-phosphate  (cytosol)
   Genes: EC2756500_RS12285

Isoquinoline alkaloid biosynthesis
1. S-Adenosyl-L-methionine:unsaturated-phospholipid methyltransferase (SALMMT)
   S-Adenosyl-L-methionine + Phospholipid olefinic fatty acid <-> S-Adenosyl-L-homocysteine + H+ + Phospholipid methylene fatty acid  (cytosol)
   Genes: EC2756500_RS23335

Selenoamino acid metabolism
1. Se-Adenosylselenohomocysteine Hydrolase (SEAHCYSHYD), EC 3.3.1.1
   H2O + Se-Adenosylselenohomocysteine -> Adenosine + Selenohomocysteine  (cytosol)
   Genes: WP_001729667.1
2. Selenophosphate Synthase (SELNPS), EC 2.7.9.3
   ATP + H2O + Selenide -> AMP + phosphate + Selenophosphate  (cytosol)
   Genes: EC2756500_RS10675 or (WP_001356079.1 or WP_000371934.1)